AGORA2 Cronobacter sakazakii ATCC BAA 894: Others
Organism: Cronobacter sakazakii ATCC BAA 894
3 reactions and 3 genes.

- 2,3-Dihydroxybenzoate + ATP + proton -> (2,3-Dihydroxybenzoyl)adenylate + Diphosphate in the cytosol. 2,3-dihydroxybenzoate adenylate synthase (EC 2.7.7.58), encoded by g.683.peg.3410.
- Nicotinamide adenine dinucleotide phosphate + Protein dithiol <-> proton + Nicotinamide adenine dinucleotide phosphate - reduced + Protein disulfide in the cytosol. NADPH protein-disulfide oxidoreductase, encoded by g.683.peg.29.
- Water + Peptide-L-methionine + Oxidized thioredoxin <-> Peptide-L-methionine (R)-S-oxide + Reduced thioredoxin in the cytosol. Peptide-methionine thioredoxin-disulfide S-oxidoreductase, encoded by g.683.peg.1400.